One subsystem of Tepidimicrobiaceae_MAG_04__testmultiplegenomes_RAST_fbamodel_SEED_model (TheMEMOLab/SalmonMicrobialGenomeAtlas_SMGA), a genome-scale metabolic model of an organism or community that the file does not name: 3 reactions and 3 genes.
The model file names no subsystems; reactions are grouped by the subsystem or pathway that their identifiers have in BiGG, VMH, KEGG or MetaCyc, so a group may be only a fragment of its pathway.

reaction | equation | compartment | EC | gene rule | PMID
2 5 Diaminopyrimidine nucleoside triphosphate mutase | 2,5-Diaminopyrimidine nucleoside triphosphate <-> 2,5-Diamino-6-(5'-triphosphoryl-3',4'-trihydroxy-2'-oxopentyl)- amino-4-oxopyrimidine | cytosol_0 | 3.5.4.16 | Tepidimicrobiaceae_MAG_04__testmultiplegenomes.RAST.CDS.965 | -
2 Amino 4 hydroxy 6 erythro 1 2 3 trihydroxypropyl dihydropteridine triphosphate hydrolase | 2,5-Diamino-6-(5'-triphosphoryl-3',4'-trihydroxy-2'-oxopentyl)- amino-4-oxopyrimidine -> H2O + 7,8-Dihydroneopterin 3'-triphosphate | cytosol_0 | 3.5.4.16 | Tepidimicrobiaceae_MAG_04__testmultiplegenomes.RAST.CDS.1036 | -
7,8-dihydropteroate:L-glutamate ligase (ADP-forming) | ATP + L-Glutamate + Dihydropteroate -> ADP + Phosphate + H+ + Dihydrofolate | cytosol_0 | 6.3.2.12, 6.3.2.17 | Tepidimicrobiaceae_MAG_04__testmultiplegenomes.RAST.CDS.1248 and Tepidimicrobiaceae_MAG_04__testmultiplegenomes.RAST.CDS.1248 | -

Genes: Tepidimicrobiaceae_MAG_04__testmultiplegenomes.RAST.CDS.1036, Tepidimicrobiaceae_MAG_04__testmultiplegenomes.RAST.CDS.965, Tepidimicrobiaceae_MAG_04__testmultiplegenomes.RAST.CDS.1248

Subsystem: Folate biosynthesis